Path2Models BMID000000140276: Ubiquinone and other terpenoid-quinone biosynthesis
Organism: Parabacteroides distasonis (strain ATCC 8503 / DSM 20701 / NCTC 11152)
14 reactions and 13 genes.
The model assigns no subsystems; reactions are grouped by the KEGG pathway of their KEGG reaction, so a group may be only a fragment of its pathway. Arrows are two-way because the pipeline did not curate directions.

1. 4-(2-carboxyphenyl)-4-oxobutanoyl-CoA dehydratase (cyclizing) (MNXR32993_i), EC 4.1.3.36
   H2O + 1,4-dihydroxy-2-naphthoyl-CoA(4-) <=> H(+) + 4-(2'-carboxyphenyl)-4-oxobutyryl-CoA  (intracellular)
   Genes: BDI_1137 or MetaCyc_GCNH_1135_MONOMER
   KEGG R07263

2. O-Succinylbenzoate:CoA ligase (AMP-forming) (MNXR33936_i), EC 6.2.1.26
   diphosphate(3-) + AMP + 4-(2'-carboxyphenyl)-4-oxobutyryl-CoA <=> CoA + 2-succinatobenzoate + ATP  (intracellular)
   Genes: BDI_1139 or MetaCyc_GCNH_1137_MONOMER
   KEGG R04030

3. (1R,6R)-6-hydroxy-2-succinylcyclohexa-2,4-diene-1-carboxylate hydrolyase (2-succinylbenzoate-forming) (MNXR4945_i), EC 4.2.1.113
   2-succinatobenzoate + H2O <=> (1R,6R)-2-(3-carboxylatopropanoyl)-6-hydroxycyclohexa-2,4-diene-1-carboxylate  (intracellular)
   KEGG R04031

4. 2-succinyl-6-hydroxy-2,4-cyclohexadiene-1-carboxylate synthase (MNXR57288_i), EC 4.2.99.20
   (1R,6R)-2-(3-carboxylatopropanoyl)-6-hydroxycyclohexa-2,4-diene-1-carboxylate + pyruvate <=> 2-succinyl-5-enolpyruvyl-6-hydroxy-3-cyclohexene-1-carboxylate  (intracellular)
   KEGG R08166

5. 2-succinyl-5-enolpyruvyl-6-hydroxy-3-cyclohexene-1-carboxylate synthase (MNXR57284_i), EC 2.2.1.9
   H(+) + 2-oxoglutarate + isochorismate(2-) <=> CO(2) + 2-succinyl-5-enolpyruvyl-6-hydroxy-3-cyclohexene-1-carboxylate  (intracellular)
   Genes: BDI_1136 or MetaCyc_GCNH_1134_MONOMER
   KEGG R08165

6. all-trans-polyprenyl diphosphate:1,4-dihydroxy-2-naphthoate polyprenyltransferase (MNXR59899_i), EC 2.5.1.74
   1,4-dihydroxy-2-naphthoate + all-trans-Octaprenyl diphosphate <=> diphosphate(3-) + CO(2) + 2-Demethylmenaquinone  (intracellular)
   Genes: BDI_1553
   KEGG R05617

7. S-adenosyl-L-methione:demethylmenaquinone methyltransferase (MNXR59755_i), EC 2.1.1.163
   H(+) + S-adenosyl-L-homocysteine + Menaquinone <=> S-adenosyl-L-methionine + 2-Demethylmenaquinone  (intracellular)
   Genes: BDI_1988
   KEGG R04993

8. R06859 (MNXR60302_i), EC 2.1.1.163
   H(+) + Phylloquinone + S-adenosyl-L-homocysteine <=> S-adenosyl-L-methionine + demethylphylloquinone  (intracellular)
   Genes: BDI_1988
   KEGG R06859

9. R06858 (MNXR60301_i), EC 2.5.1.-
   1,4-dihydroxy-2-naphthoate + Phytyl diphosphate <=> diphosphate(3-) + CO(2) + demethylphylloquinone  (intracellular)
   Genes: BDI_1553
   KEGG R06858

10. R08774 (MNXR60917_i), EC 2.1.1.201
   S-adenosyl-L-homocysteine + 2-Polyprenyl-3-methyl-6-methoxy-1,4-benzoquinone <=> S-adenosyl-L-methionine + 2-Polyprenyl-6-methoxy-1,4-benzoquinone  (intracellular)
   Genes: BDI_1988
   KEGG R08774

11. methyltransferase (MNXR56039_i), EC 2.1.1.163, 2.1.1.201
   H(+) + S-adenosyl-L-homocysteine + 2-Octaprenyl-3-methyl-6-methoxy-1,4-benzoquinone <=> S-adenosyl-L-methionine + 6-methoxy-2-octaprenyl-1,4-benzoquinone  (intracellular)
   Genes: BDI_1988
   KEGG R04990

12. chorismate hydroxymutase (MNXR3070_i), EC 5.4.4.2, 5.4.99.6
   chorismate(2-) <=> isochorismate(2-)  (intracellular)
   Genes: BDI_1135 or MetaCyc_GCNH_1133_MONOMER
   KEGG R01717

13. L-tyrosine:2-oxoglutarate aminotransferase (MNXR32524_i), EC 2.6.1.1, 2.6.1.5, 2.6.1.57, 2.6.1.9
   2-oxoglutarate + L-tyrosine zwitterion <=> 3-(4-hydroxyphenyl)pyruvate + L-glutamate  (intracellular)
   Genes: BDI_2026 or BDI_3491 or BDI_0968
   KEGG R00734

14. 1,4-dihydroxy-2-naphthoyl-CoA hydrolase (MNXR9109_i), EC 3.1.2.28
   H2O + 1,4-dihydroxy-2-naphthoyl-CoA(4-) <=> H(+) + CoA + 1,4-dihydroxy-2-naphthoate  (intracellular)
   Genes: MetaCyc_GCNH_1134_MONOMER
   KEGG R07262